Pathway: Metabolic pathways - Thermococcus gammatolerans (part 2 of 3)
KEGG pathway tga01100
Organism: Thermococcus gammatolerans (Prokaryotes > Archaea > Methanobacteriota > Thermococcus)
Derived from the reference map by orthology, which does not show that the pathway is active here.

Deoxyribonucleotide biosynthesis, ADP/GDP/CDP/UDP => dATP/dGTP/dCTP/dUTP (module M00053, partly present)
5. New starting compound: CDP <=> dCDP. dCDP + Thioredoxin disulfide + H2O <=> Thioredoxin + CDP (R02024, EC 1.17.4.1). Catalysed by ribonucleoside-diphosphate reductase alpha chain: nrdA.
6. dCDP <=> dCTP. ATP + dCDP <=> ADP + dCTP (R02326, EC 2.7.4.6). Catalysed by nucleoside-diphosphate kinase: ndk.
7. New starting compound: UDP <=> dUDP. dUDP + Thioredoxin disulfide + H2O <=> Thioredoxin + UDP (R02018, EC 1.17.4.1). Catalysed by ribonucleoside-diphosphate reductase alpha chain: nrdA.
8. dUDP <=> dUTP. ATP + dUDP <=> ADP + dUTP (R02331, EC 2.7.4.6). Catalysed by nucleoside-diphosphate kinase: ndk.

Riboflavin biosynthesis, plants and bacteria, GTP => riboflavin/FMN/FAD (module M00125, partly present)
1. GTP <=> 2,5-Diamino-6-(5-phospho-D-ribosylamino)pyrimidin-4(3H)-one. GTP + 4 H2O <=> Formate + 2,5-Diamino-6-(5-phospho-D-ribosylamino)pyrimidin-4(3H)-one + 2 Orthophosphate (R00425, EC 3.5.4.25). Catalysed by 3,4-dihydroxy 2-butanone 4-phosphate synthase / GTP cyclohydrolase II: ribA (TGAM_1256).
2. 2,5-Diamino-6-(5-phospho-D-ribosylamino)pyrimidin-4(3H)-one <=> 5-Amino-6-(5'-phosphoribosylamino)uracil. 2,5-Diamino-6-(5-phospho-D-ribosylamino)pyrimidin-4(3H)-one + H2O <=> 5-Amino-6-(5'-phosphoribosylamino)uracil + Ammonia (R03459, EC 3.5.4.26). Catalysed by diaminohydroxyphosphoribosylaminopyrimidine deaminase / 5-amino-6-(5-phosphoribosylamino)uracil reductase: ribD (TGAM_1254).
3. 5-Amino-6-(5'-phosphoribosylamino)uracil <=> 5-Amino-6-(5'-phospho-D-ribitylamino)uracil. 5-Amino-6-(5'-phospho-D-ribitylamino)uracil + NADP+ <=> 5-Amino-6-(5'-phosphoribosylamino)uracil + NADPH + H+ (R03458, EC 1.1.1.193). Catalysed by diaminohydroxyphosphoribosylaminopyrimidine deaminase / 5-amino-6-(5-phosphoribosylamino)uracil reductase: ribD.
4. 5-Amino-6-(5'-phospho-D-ribitylamino)uracil <=> 5-Amino-6-(1-D-ribitylamino)uracil. Reaction R07280. No gene is listed for this step.
5. New starting compound: D-Ribulose 5-phosphate <=> L-3,4-Dihydroxybutan-2-one 4-phosphate. D-Ribulose 5-phosphate <=> L-3,4-Dihydroxybutan-2-one 4-phosphate + Formate (R07281, EC 4.1.99.12). Catalysed by 3,4-dihydroxy 2-butanone 4-phosphate synthase / GTP cyclohydrolase II: ribA.
6. 5-Amino-6-(1-D-ribitylamino)uracil + L-3,4-Dihydroxybutan-2-one 4-phosphate <=> 6,7-Dimethyl-8-(D-ribityl)lumazine. 5-Amino-6-(1-D-ribitylamino)uracil + L-3,4-Dihydroxybutan-2-one 4-phosphate <=> 6,7-Dimethyl-8-(D-ribityl)lumazine + 2 H2O + Orthophosphate (R04457, EC 2.5.1.78). Catalysed by 6,7-dimethyl-8-ribityllumazine synthase: ribH (TGAM_1257).
7. 6,7-Dimethyl-8-(D-ribityl)lumazine <=> Riboflavin. 2 6,7-Dimethyl-8-(D-ribityl)lumazine <=> Riboflavin + 5-Amino-6-(1-D-ribitylamino)uracil (R00066, EC 2.5.1.9). Catalysed by riboflavin synthase: ribE (TGAM_1255).
8. Riboflavin <=> FMN. Reaction R00549. No gene is listed for this step.
9. FMN <=> FAD. ATP + FMN <=> Diphosphate + FAD (R00161, EC 2.7.7.2). Catalysed by FAD synthetase: TGAM_1844.

Cobalamin biosynthesis, cobyrinate a,c-diamide => cobalamin (module M00122, partly present)
1. Cob(II)yrinate a,c diamide <=> Adenosyl cobyrinate a,c diamide. 2 ATP + 2 Cob(II)yrinate a,c diamide + [Reduced NADPH---hemoprotein reductase] <=> 2 Triphosphate + 2 Adenosyl cobyrinate a,c diamide + [Oxidized NADPH---hemoprotein reductase] (R12184, EC 2.5.1.17). Catalysed by cob(I)alamin adenosyltransferase: eutT (TGAM_1357); cob(I)alamin adenosyltransferase: cobO (TGAM_0096).
2. Adenosyl cobyrinate a,c diamide <=> Adenosyl cobyrinate hexaamide. Adenosyl cobyrinate a,c diamide + 4 L-Glutamine + 4 ATP + 4 H2O <=> Adenosyl cobyrinate hexaamide + 4 L-Glutamate + 4 Orthophosphate + 4 ADP (R05225, EC 6.3.5.10). Catalysed by adenosylcobyric acid synthase: cobQ (TGAM_0535).
3. Adenosyl cobyrinate hexaamide <=> Adenosyl cobinamide. ATP + Adenosyl cobyrinate hexaamide + (R)-1-Aminopropan-2-ol <=> ADP + Orthophosphate + Adenosyl cobinamide (R07302, EC 6.3.1.10). Catalysed by adenosylcobinamide-phosphate synthase: cobD (TGAM_0544).
4. Adenosyl cobinamide <=> Adenosyl cobinamide phosphate. Reaction R05221 or R06558. No gene is listed for this step.
  Alternative to steps 3-4: Adenosyl cobyrinate hexaamide <=> Adenosyl cobinamide phosphate. Adenosyl cobyrinate hexaamide + D-1-Aminopropan-2-ol O-phosphate + ATP <=> Adenosyl cobinamide phosphate + ADP + Orthophosphate (R06529, EC 6.3.1.10). Catalysed by adenosylcobinamide-phosphate synthase: cobD.
5. Adenosyl cobinamide phosphate <=> Adenosine-GDP-cobinamide. Adenosyl cobinamide phosphate + GTP <=> Adenosine-GDP-cobinamide + Diphosphate (R05222, EC 2.7.7.62). Catalysed by adenosylcobinamide-phosphate guanylyltransferase: mobA-1 (TGAM_0536).
6. New starting compound: Dimethylbenzimidazole <=> N1-(5-Phospho-alpha-D-ribosyl)-5,6-dimethylbenzimidazole. Reaction R04148. No gene is listed for this step.
7. N1-(5-Phospho-alpha-D-ribosyl)-5,6-dimethylbenzimidazole <=> alpha-Ribazole. Reaction R04594. No gene is listed for this step.
8. Adenosine-GDP-cobinamide + alpha-Ribazole <=> Cobamide coenzyme. Cobamide coenzyme + GMP <=> Adenosine-GDP-cobinamide + alpha-Ribazole (R05223, EC 2.7.8.26). Catalysed by adenosylcobinamide-GDP ribazoletransferase: cobS (TGAM_0538).

De novo pyrimidine biosynthesis, glutamine (+ PRPP) => UMP (module M00051, partly present)
1. L-Glutamine <=> Carbamoyl phosphate. Reaction R00575. No gene is listed for this step.
2. Carbamoyl phosphate <=> N-Carbamoyl-L-aspartate. Carbamoyl phosphate + L-Aspartate <=> Orthophosphate + N-Carbamoyl-L-aspartate (R01397, EC 2.1.3.2). Catalysed by aspartate carbamoyltransferase catalytic subunit: pyrB (TGAM_2088); aspartate carbamoyltransferase regulatory subunit: pyrI (TGAM_2089).
3. N-Carbamoyl-L-aspartate <=> (S)-Dihydroorotate. (S)-Dihydroorotate + H2O <=> N-Carbamoyl-L-aspartate (R01993, EC 3.5.2.3). Catalysed by dihydroorotase: pyrC (TGAM_0330).
4. (S)-Dihydroorotate <=> Orotate. (S)-Dihydroorotate + NAD+ <=> Orotate + H+ + NADH (R01869, EC 1.3.1.14). Catalysed by dihydroorotate dehydrogenase electron transfer subunit: pyrK (TGAM_0329); dihydroorotate dehydrogenase (NAD+) catalytic subunit: pyrD (TGAM_0356).
5. Orotate + 5-Phospho-alpha-D-ribose 1-diphosphate <=> Orotidine 5'-phosphate. Orotidine 5'-phosphate + Diphosphate <=> Orotate + 5-Phospho-alpha-D-ribose 1-diphosphate (R01870, EC 2.4.2.10). Catalysed by orotate phosphoribosyltransferase: pyrE (TGAM_1900).
6. Orotidine 5'-phosphate <=> UMP. Orotidine 5'-phosphate <=> UMP + CO2 (R00965, EC 4.1.1.23). Catalysed by orotidine-5'-phosphate decarboxylase: pyrF (TGAM_1846).

NAD biosynthesis, aspartate => quinolinate => NAD (module M00115, partly present)
1. L-Aspartate <=> Iminoaspartate. L-Aspartate + Oxygen <=> Iminoaspartate + Hydrogen peroxide (R00481, EC 1.4.3.16). Catalysed by L-aspartate oxidase: nadB (TGAM_0620).
2. Iminoaspartate <=> Quinolinate. Quinolinate + 2 H2O + Orthophosphate <=> Iminoaspartate + Glycerone phosphate (R04292, EC 2.5.1.72). Catalysed by quinolinate synthase: nadA (TGAM_0621).
3. Quinolinate <=> Nicotinate D-ribonucleotide. Nicotinate D-ribonucleotide + Diphosphate + CO2 <=> Quinolinate + 5-Phospho-alpha-D-ribose 1-diphosphate (R03348, EC 2.4.2.19). Catalysed by nicotinate-nucleotide pyrophosphorylase (carboxylating): nadC-2 (TGAM_0624).
4. Nicotinate D-ribonucleotide <=> Deamino-NAD+. ATP + Nicotinate D-ribonucleotide <=> Diphosphate + Deamino-NAD+ (R03005, EC 2.7.7.1). Catalysed by nicotinamide-nucleotide adenylyltransferase: nadM (TGAM_1162).
5. Deamino-NAD+ <=> NAD+. ATP + Deamino-NAD+ + Ammonia <=> AMP + Diphosphate + NAD+ (R00189, EC 6.3.1.5). Catalysed by NAD+ synthase: nadE (TGAM_0073).

Pyrimidine deoxyribonucleotide biosynthesis, UDP => dTTP (module M00938, partly present)
1. UDP <=> dUDP. Reaction R02018 (nrdA), as in step 7 of module M00053.
2. dUDP <=> dUTP. Reaction R02331 (ndk), as in step 8 of module M00053.
3. dUTP <=> dUMP. Reaction R02100. No gene is listed for this step.
4. dUMP <=> dTMP. 5,10-Methylenetetrahydrofolate + dUMP + NADPH + H+ <=> Tetrahydrofolate + dTMP + NADP+ (R06613, EC 2.1.1.148). Catalysed by thymidylate synthase (FAD): thyX (TGAM_1151).
5. dTMP <=> dTDP. ATP + dTMP <=> ADP + dTDP (R02094, EC 2.7.4.9). Catalysed by dTMP kinase: tmk (TGAM_1769).
6. dTDP <=> dTTP. ATP + dTDP <=> ADP + dTTP (R02093, EC 2.7.4.6). Catalysed by nucleoside-diphosphate kinase: ndk.

Guanine ribonucleotide biosynthesis, IMP => GDP,GTP (module M00050, partly present)
1. IMP <=> Xanthosine 5'-phosphate. IMP + NAD+ + H2O <=> Xanthosine 5'-phosphate + NADH + H+ (R01130, EC 1.1.1.205). Catalysed by IMP dehydrogenase: guaB (TGAM_0759).
2. Xanthosine 5'-phosphate <=> GMP. ATP + Xanthosine 5'-phosphate + Ammonia <=> AMP + Diphosphate + GMP (R01230, EC 6.3.5.2). Catalysed by GMP synthase (glutamine-hydrolysing): guaA_C (TGAM_0760), guaA_N (TGAM_0763). Alternatively: ATP + Xanthosine 5'-phosphate + L-Glutamine + H2O <=> AMP + Diphosphate + GMP + L-Glutamate (R01231, EC 6.3.5.2). Catalysed by GMP synthase (glutamine-hydrolysing): guaA_C, guaA_N.
3. GMP <=> GDP. Reaction R00332. No gene is listed for this step.
4. GDP <=> GTP. ATP + GDP <=> ADP + GTP (R00330, EC 2.7.4.6). Catalysed by nucleoside-diphosphate kinase: ndk.

Tyrosine biosynthesis, chorismate => HPP => tyrosine (module M00025, partly present)
1. Chorismate <=> Prephenate (R01715, EC 5.4.99.5). Catalysed by chorismate mutase: cm (TGAM_1591).
2. Prephenate <=> 3-(4-Hydroxyphenyl)pyruvate. Prephenate + NAD+ <=> 3-(4-Hydroxyphenyl)pyruvate + CO2 + NADH + H+ (R01728, EC 1.3.1.12). Catalysed by prephenate dehydrogenase: pdh (TGAM_1589).
3. 3-(4-Hydroxyphenyl)pyruvate <=> L-Tyrosine. L-Tyrosine + 2-Oxoglutarate <=> 3-(4-Hydroxyphenyl)pyruvate + L-Glutamate (R00734, EC 2.6.1.1, 2.6.1.9). Catalysed by aspartate aminotransferase: aspC-2 (TGAM_1590), aspC-3 (TGAM_1838); histidinol-phosphate aminotransferase: hisC-1, hisC-2.

Glycine cleavage system (module M00621, partly present)
1. Glycine + Lipoylprotein <=> [Protein]-S8-aminomethyldihydrolipoyllysine + CO2 (R03425, EC 1.4.4.2). Catalysed by glycine cleavage system P protein (glycine dehydrogenase) subunit 1: gcvP1 (TGAM_1701); glycine cleavage system P protein (glycine dehydrogenase) subunit 2: gcvP2 (TGAM_1700).
2. [Protein]-S8-aminomethyldihydrolipoyllysine + Tetrahydrofolate <=> Dihydrolipoylprotein + 5,10-Methylenetetrahydrofolate + Ammonia (R04125, EC 2.1.2.10). Catalysed by glycine cleavage system T protein (aminomethyltransferase): gcvT (TGAM_0350).
3. Dihydrolipoylprotein <=> Lipoylprotein. Reaction R03815. No gene is listed for this step.
4. From the substrate of step 2: Glycine + Tetrahydrofolate <=> Ammonia + 5,10-Methylenetetrahydrofolate. Glycine + Tetrahydrofolate + NAD+ <=> 5,10-Methylenetetrahydrofolate + Ammonia + CO2 + NADH + H+ (R01221, EC 1.4.1.27). Catalysed by glycine cleavage system P protein (glycine dehydrogenase) subunit 1: gcvP1; glycine cleavage system P protein (glycine dehydrogenase) subunit 2: gcvP2; glycine cleavage system T protein (aminomethyltransferase): gcvT; glycine cleavage system H protein: gcvH (TGAM_0903).

Thiamine salvage pathway, HMP/HET => TMP (module M00899, partly present)
1. 5-(2-Hydroxyethyl)-4-methylthiazole <=> 4-Methyl-5-(2-phosphooxyethyl)thiazole. Reaction R04448. No gene is listed for this step.
2. New starting compound: 4-Amino-5-hydroxymethyl-2-methylpyrimidine <=> 4-Amino-2-methyl-5-(phosphooxymethyl)pyrimidine. ATP + 4-Amino-5-hydroxymethyl-2-methylpyrimidine <=> ADP + 4-Amino-2-methyl-5-(phosphooxymethyl)pyrimidine (R03471, EC 2.7.1.49). Catalysed by hydroxymethylpyrimidine kinase / phosphomethylpyrimidine kinase / thiamine-phosphate diphosphorylase: thiD.
3. 4-Amino-2-methyl-5-(phosphooxymethyl)pyrimidine <=> 4-Amino-5-hydroxymethyl-2-methylpyrimidine diphosphate. Reaction R04509 (thiD), as in step 4 of module M00896.
4. 4-Amino-5-hydroxymethyl-2-methylpyrimidine diphosphate + 4-Methyl-5-(2-phosphooxyethyl)thiazole <=> Thiamin monophosphate. 4-Amino-5-hydroxymethyl-2-methylpyrimidine diphosphate + 4-Methyl-5-(2-phosphooxyethyl)thiazole <=> Diphosphate + Thiamin monophosphate (R03223, EC 2.5.1.3). Catalysed by hydroxymethylpyrimidine kinase / phosphomethylpyrimidine kinase / thiamine-phosphate diphosphorylase: thiD.

UDP-GalNAc biosynthesis, Fru-6P => UDP-GalNAc (module M01002, partly present)
1. D-Fructose 6-phosphate <=> D-Glucosamine 6-phosphate. Reaction R00768 (glmS-1, glmS-2), as in step 1 of module M00909.
2. D-Glucosamine 6-phosphate <=> D-Galactosamine 6-phosphate. Reaction R12220. No gene is listed for this step.
3. D-Galactosamine 6-phosphate <=> alpha-D-Galactosamine 1-phosphate. Reaction R12221. No gene is listed for this step.
4. alpha-D-Galactosamine 1-phosphate <=> N-Acetyl-alpha-D-galactosamine 1-phosphate. Acetyl-CoA + alpha-D-Galactosamine 1-phosphate <=> CoA + N-Acetyl-alpha-D-galactosamine 1-phosphate (R12242, EC 2.3.1.276). Catalysed by UDP-N-acetylglucosamine diphosphorylase / glucose-1-phosphate thymidylyltransferase / UDP-N-acetylgalactosamine diphosphorylase / glucosamine-1-phosphate N-acetyltransferase / galactosamine-1-phosphate N-acetyltransferase: TGAM_0642.
5. N-Acetyl-alpha-D-galactosamine 1-phosphate <=> UDP-N-acetyl-D-galactosamine. UTP + N-Acetyl-alpha-D-galactosamine 1-phosphate <=> Diphosphate + UDP-N-acetyl-D-galactosamine (R10183, EC 2.7.7.83). Catalysed by UDP-N-acetylglucosamine diphosphorylase / glucose-1-phosphate thymidylyltransferase / UDP-N-acetylgalactosamine diphosphorylase / glucosamine-1-phosphate N-acetyltransferase / galactosamine-1-phosphate N-acetyltransferase: TGAM_0642.

Methionine degradation (module M00035, partly present)
1. L-Methionine <=> S-Adenosyl-L-methionine. Orthophosphate + Diphosphate + S-Adenosyl-L-methionine <=> ATP + L-Methionine + H2O (R00177, EC 2.5.1.6). Catalysed by S-adenosylmethionine synthetase: mat (TGAM_0577).
2. S-Adenosyl-L-methionine <=> S-Adenosyl-L-homocysteine. Reaction R04858. No gene is listed for this step.
3. S-Adenosyl-L-homocysteine <=> L-Homocysteine. S-Adenosyl-L-homocysteine + H2O <=> Adenosine + L-Homocysteine (R00192, EC 3.13.2.1). Catalysed by adenosylhomocysteinase: ahcY (TGAM_1520).
4. L-Serine + L-Homocysteine <=> L-Cystathionine. Reaction R01290. No gene is listed for this step.

Propanoyl-CoA metabolism, propanoyl-CoA => succinyl-CoA (module M00741, partly present)
1. Propanoyl-CoA <=> (S)-Methylmalonyl-CoA. Reaction R01859. No gene is listed for this step.
2. (S)-Methylmalonyl-CoA <=> (R)-Methylmalonyl-CoA. (R)-Methylmalonyl-CoA <=> (S)-Methylmalonyl-CoA (R02765, EC 5.1.99.1). Catalysed by methylmalonyl-CoA/ethylmalonyl-CoA epimerase: TGAM_1929.
3. (R)-Methylmalonyl-CoA <=> Succinyl-CoA (R00833, EC 5.4.99.2). Catalysed by methylmalonyl-CoA mutase, N-terminal domain: mutA (TGAM_1685); methylmalonyl-CoA mutase, C-terminal domain: mutB (TGAM_1931).

Glycogen degradation, glycogen => glucose-6P (module M00855, partly present)
1. Starch <=> D-Glucose 1-phosphate. Starch + Orthophosphate <=> Amylose + D-Glucose 1-phosphate (R02111, EC 2.4.1.1). Catalysed by glycogen phosphorylase: glgP (TGAM_1772); 4-alpha-glucanotransferase: amyA-2 (TGAM_2132).
2. D-Glucose 1-phosphate <=> D-Glucose 6-phosphate (R08639, EC 5.4.2.2). Catalysed by phosphomannomutase / phosphoglucomutase: pgm.

Further reactions
  Acetoacetyl-[acp] <=> (3R)-3-Hydroxybutanoyl-[acyl-carrier protein]. (3R)-3-Hydroxybutanoyl-[acyl-carrier protein] + NADP+ <=> Acetoacetyl-[acp] + NADPH + H+ (R04533, EC 1.1.1.100). Catalysed by 3-oxoacyl-[acyl-carrier protein] reductase: TGAM_1018, TGAM_1218.
  3-Oxohexanoyl-[acp] <=> (3R)-3-Hydroxyhexanoyl-[acyl-carrier protein]. (3R)-3-Hydroxyhexanoyl-[acyl-carrier protein] + NADP+ <=> 3-Oxohexanoyl-[acp] + NADPH + H+ (R04953, EC 1.1.1.100). Catalysed by 3-oxoacyl-[acyl-carrier protein] reductase: TGAM_1018, TGAM_1218.
  3-Oxooctanoyl-[acp] <=> (3R)-3-Hydroxyoctanoyl-[acyl-carrier protein]. (3R)-3-Hydroxyoctanoyl-[acyl-carrier protein] + NADP+ <=> 3-Oxooctanoyl-[acp] + NADPH + H+ (R04536, EC 1.1.1.100). Catalysed by 3-oxoacyl-[acyl-carrier protein] reductase: TGAM_1018, TGAM_1218.
  3-Oxodecanoyl-[acp] <=> (3R)-3-Hydroxydecanoyl-[acyl-carrier protein]. (3R)-3-Hydroxydecanoyl-[acyl-carrier protein] + NADP+ <=> 3-Oxodecanoyl-[acp] + NADPH (R04534, EC 1.1.1.100). Catalysed by 3-oxoacyl-[acyl-carrier protein] reductase: TGAM_1018, TGAM_1218.
  3-Oxododecanoyl-[acp] <=> (3R)-3-Hydroxydodecanoyl-[acyl-carrier protein]. (3R)-3-Hydroxydodecanoyl-[acyl-carrier protein] + NADP+ <=> 3-Oxododecanoyl-[acp] + NADPH + H+ (R04964, EC 1.1.1.100). Catalysed by 3-oxoacyl-[acyl-carrier protein] reductase: TGAM_1018, TGAM_1218.
  3-Oxotetradecanoyl-[acp] <=> (3R)-3-Hydroxytetradecanoyl-[acyl-carrier protein]. (3R)-3-Hydroxytetradecanoyl-[acyl-carrier protein] + NADP+ <=> 3-Oxotetradecanoyl-[acp] + NADPH + H+ (R04566, EC 1.1.1.100). Catalysed by 3-oxoacyl-[acyl-carrier protein] reductase: TGAM_1018, TGAM_1218.
  3-Oxohexadecanoyl-[acp] <=> (3R)-3-Hydroxypalmitoyl-[acyl-carrier protein]. (3R)-3-Hydroxypalmitoyl-[acyl-carrier protein] + NADP+ <=> 3-Oxohexadecanoyl-[acp] + NADPH + H+ (R04543, EC 1.1.1.100). Catalysed by 3-oxoacyl-[acyl-carrier protein] reductase: TGAM_1018, TGAM_1218.
  3-Oxohexanoyl-CoA <=> Butanoyl-CoA + Acetyl-CoA. Acetyl-CoA + Butanoyl-CoA <=> CoA + 3-Oxohexanoyl-CoA (R01177, EC 2.3.1.9). Catalysed by acetyl-CoA C-acetyltransferase: TGAM_0460.
  Fumarate <=> (S)-Malate. (S)-Malate <=> Fumarate + H2O (R01082, EC 4.2.1.2). Catalysed by fumarate hydratase subunit alpha: ttdA (TGAM_0319); fumarate hydratase subunit beta: ttdB (TGAM_0318).
  Acetyl-CoA <=> Pyruvate. 2 Reduced ferredoxin + Acetyl-CoA + CO2 + 2 H+ <=> 2 Oxidized ferredoxin + Pyruvate + CoA (R01196, EC 1.2.7.1, 1.2.7.11). Catalysed by pyruvate ferredoxin oxidoreductase alpha subunit: porA (TGAM_0262); pyruvate ferredoxin oxidoreductase beta subunit: porB (TGAM_0261); pyruvate ferredoxin oxidoreductase delta subunit: porD (TGAM_0263); 2-oxoglutarate/2-oxoacid ferredoxin oxidoreductase subunit alpha: korA-1 (TGAM_1377), korA-2 (TGAM_1381); 2-oxoglutarate/2-oxoacid ferredoxin oxidoreductase subunit beta: korB-1 (TGAM_1376), korB-2 (TGAM_1380); 2-oxoisovalerate/pyruvate ferredoxin oxidoreductase gamma subunit: porG (TGAM_0267).
  Pyruvate <=> Phosphoenolpyruvate. ATP + Pyruvate + H2O <=> AMP + Phosphoenolpyruvate + Orthophosphate (R00199, EC 2.7.9.2). Catalysed by pyruvate, water dikinase: ppsA (TGAM_1043).
  Pyruvate <=> Oxaloacetate. ATP + Pyruvate + HCO3- <=> ADP + Orthophosphate + Oxaloacetate (R00344, EC 6.4.1.1). Catalysed by pyruvate carboxylase subunit B: pycB (TGAM_1753).
  Succinyl-CoA <=> 2-Oxoglutarate. 2 Reduced ferredoxin + Succinyl-CoA + CO2 + 2 H+ <=> 2 Oxidized ferredoxin + 2-Oxoglutarate + CoA (R01197, EC 1.2.7.11, 1.2.7.3). Catalysed by 2-oxoglutarate/2-oxoacid ferredoxin oxidoreductase subunit alpha: korA-1, korA-2; 2-oxoglutarate/2-oxoacid ferredoxin oxidoreductase subunit beta: korB-1, korB-2; 2-oxoglutarate ferredoxin oxidoreductase subunit delta: korD (TGAM_1382); 2-oxoglutarate ferredoxin oxidoreductase subunit gamma: korC-1 (TGAM_1375), korC-2 (TGAM_1379).
  (2S)-Ethylmalonyl-CoA <=> (2R)-Ethylmalonyl-CoA (R09979, EC 5.1.99.1). Catalysed by methylmalonyl-CoA/ethylmalonyl-CoA epimerase: TGAM_1929.
  2-Oxoglutarate <=> L-Glutamate. L-Glutamate + NADP+ + H2O <=> 2-Oxoglutarate + Ammonia + NADPH + H+ (R00248, EC 1.4.1.13, 1.4.1.3). Catalysed by glutamate dehydrogenase (NAD(P)+): ghd-1 (TGAM_1822); glutamate synthase (NADPH) small chain: gltD-1 (TGAM_0070), gltA-1 (TGAM_0401), gltD-2 (TGAM_0826), gltA-2 (TGAM_0896), gltD-3 (TGAM_1019).
  6-(Hydroxymethyl)-7,8-dihydropterin <=> 6-Hydroxymethyl-7,8-dihydropterin diphosphate. ATP + 6-(Hydroxymethyl)-7,8-dihydropterin <=> AMP + 6-Hydroxymethyl-7,8-dihydropterin diphosphate (R03503, EC 2.7.6.3). Catalysed by 2-amino-4-hydroxy-6-hydroxymethyldihydropteridine diphosphokinase: TGAM_1157.
  5'-Methylthioadenosine <=> S-Methyl-5-thio-D-ribose 1-phosphate. 5'-Methylthioadenosine + Orthophosphate <=> Adenine + S-Methyl-5-thio-D-ribose 1-phosphate (R01402, EC 2.4.2.28). Catalysed by 5'-methylthioadenosine phosphorylase: mtaP-1 (TGAM_0135).
  S-Methyl-5-thio-D-ribose 1-phosphate <=> S-Methyl-5-thio-D-ribulose 1-phosphate (R04420, EC 5.3.1.23). Catalysed by methylthioribose-1-phosphate isomerase: eIF-2BI (TGAM_1556).
  L-2-Aminoadipate <=> 2-Oxoadipate. L-2-Aminoadipate + 2-Oxoglutarate <=> 2-Oxoadipate + L-Glutamate (R01939, EC 2.6.1.39). Catalysed by 2-aminoadipate transaminase: TGAM_1056.
  Glycine <=> L-Serine. 5,10-Methylenetetrahydrofolate + Glycine + H2O <=> Tetrahydrofolate + L-Serine (R00945, EC 2.1.2.1). Catalysed by glycine hydroxymethyltransferase: glyA (TGAM_1322).
  Hydroxypyruvate <=> D-Glycerate. D-Glycerate + NAD+ <=> Hydroxypyruvate + NADH + H+ (R01388, EC 1.1.1.26). Catalysed by glyoxylate reductase: TGAM_0565, gyaR (TGAM_1867).
  D-Glycerate <=> 2-Phospho-D-glycerate. D-Glycerate + ATP <=> 2-Phospho-D-glycerate + ADP (R08572, EC 2.7.1.165). Catalysed by glycerate 2-kinase: ttuD (TGAM_1557).
  alpha-D-Glucose 6-phosphate <=> beta-D-Glucose 6-phosphate (R02739, EC 5.3.1.9). Catalysed by glucose-6-phosphate isomerase, archaeal: pgiA.
  L-Glutamate <=> L-Glutamyl-tRNA(Glu). tRNA(Glu) + L-Glutamate + ATP <=> L-Glutamyl-tRNA(Glu) + Diphosphate + AMP (R05578, EC 6.1.1.17). Catalysed by glutamyl-tRNA synthetase: gltX (TGAM_1775).
  Protoporphyrin <=> Heme. Protoporphyrin + Fe2+ <=> Heme + 2 H+ (R00310, EC 4.98.1.1). Catalysed by protoporphyrin/coproporphyrin ferrochelatase: hemH (TGAM_1237).
  2-Phosphoglycolate <=> Glycolate. 2-Phosphoglycolate + H2O <=> Glycolate + Orthophosphate (R01334, EC 3.1.3.18). Catalysed by phosphoglycolate phosphatase: TGAM_1181; phosphoglycolate phosphatase: TGAM_0424.
  Glyoxylate + L-Glutamate <=> 2-Oxoglutarate + Glycine. Glycine + 2-Oxoglutarate <=> Glyoxylate + L-Glutamate (R00372, EC 2.6.1.-). Catalysed by 2-aminoadipate transaminase: TGAM_1056; glyoxylate aminotransferase: aat (TGAM_1077).
  Glyoxylate <=> Glycine. L-Alanine + Glyoxylate <=> Pyruvate + Glycine (R00369, EC 2.6.1.-). Catalysed by 2-aminoadipate transaminase: TGAM_1056; glyoxylate aminotransferase: aat.
  3-Ketoglutaryl-[acp] methyl ester <=> 3-Hydroxyglutaryl-[acp] methyl ester. 3-Ketoglutaryl-[acp] methyl ester + NADPH + H+ <=> 3-Hydroxyglutaryl-[acp] methyl ester + NADP+ (R10116, EC 1.1.1.100). Catalysed by 3-oxoacyl-[acyl-carrier protein] reductase: TGAM_1018, TGAM_1218.
  3-Ketopimeloyl-[acp] methyl ester <=> 3-Hydroxypimeloyl-[acp] methyl ester. 3-Ketopimeloyl-[acp] methyl ester + NADPH + H+ <=> 3-Hydroxypimeloyl-[acp] methyl ester + NADP+ (R10120, EC 1.1.1.100). Catalysed by 3-oxoacyl-[acyl-carrier protein] reductase: TGAM_1018, TGAM_1218.
  Adenylyl-[sulfur-carrier protein] <=> Thiocarboxy-[sulfur-carrier protein]. [Enzyme]-S-sulfanylcysteine + Adenylyl-[sulfur-carrier protein] + Reduced acceptor <=> AMP + Thiocarboxy-[sulfur-carrier protein] + [Enzyme]-cysteine + Acceptor (R07461, EC 2.8.1.4). Catalysed by tRNA uracil 4-sulfurtransferase: thiI-1 (TGAM_1481), thiI-2 (TGAM_1484).
  Demethylmenaquinol <=> Menaquinol. Demethylmenaquinol + S-Adenosyl-L-methionine <=> Menaquinol + S-Adenosyl-L-homocysteine (R09736, EC 2.1.1.163). Catalysed by demethylmenaquinone methyltransferase / 2-methoxy-6-polyprenyl-1,4-benzoquinol methylase: TGAM_1226.
  4-Hydroxybenzoate + all-trans-Polyprenyl diphosphate <=> 4-Hydroxy-3-polyprenylbenzoate. all-trans-Polyprenyl diphosphate + 4-Hydroxybenzoate <=> 4-Hydroxy-3-polyprenylbenzoate + Diphosphate (R05000, EC 2.5.1.39). Catalysed by 4-hydroxybenzoate polyprenyltransferase: ubiA (TGAM_1230).
  4-Hydroxy-3-polyprenylbenzoate <=> 2-Polyprenylphenol. 2-Polyprenylphenol + CO2 <=> 4-Hydroxy-3-polyprenylbenzoate (R04985, EC 4.1.1.98). Catalysed by 4-hydroxy-3-polyprenylbenzoate decarboxylase: ubiD-1 (TGAM_1231); flavin prenyltransferase: ubiX.
  2-Methoxy-6-all-trans-polyprenyl-1,4-benzoquinol <=> 5-Methoxy-2-methyl-3-(all-trans-polyprenyl)benzene-1,4-diol. S-Adenosyl-L-methionine + 2-Methoxy-6-all-trans-polyprenyl-1,4-benzoquinol <=> S-Adenosyl-L-homocysteine + 5-Methoxy-2-methyl-3-(all-trans-polyprenyl)benzene-1,4-diol (R09737, EC 2.1.1.201). Catalysed by demethylmenaquinone methyltransferase / 2-methoxy-6-polyprenyl-1,4-benzoquinol methylase: TGAM_1226.
  meso-2,6-Diaminoheptanedioate <=> L-Lysine. meso-2,6-Diaminoheptanedioate <=> L-Lysine + CO2 (R00451, EC 4.1.1.20). Catalysed by diaminopimelate decarboxylase: lysA (TGAM_1320).
  UDP-glucose <=> UDP-glucuronate. UDP-glucose + H2O + 2 NAD+ <=> UDP-glucuronate + 2 NADH + 2 H+ (R00286, EC 1.1.1.22). Catalysed by UDPglucose 6-dehydrogenase: algD (TGAM_2146).
  N-Succinyl-LL-2,6-diaminoheptanedioate <=> LL-2,6-Diaminoheptanedioate. N-Succinyl-LL-2,6-diaminoheptanedioate + H2O <=> Succinate + LL-2,6-Diaminoheptanedioate (R02734, EC 3.5.1.18). Catalysed by succinyl-diaminopimelate desuccinylase: dapE (TGAM_0398), dapE (TGAM_0608).
  Coproporphyrin III <=> Fe-coproporphyrin III. Fe-coproporphyrin III + 2 H+ <=> Coproporphyrin III + Fe2+ (R11329, EC 4.99.1.9). Catalysed by protoporphyrin/coproporphyrin ferrochelatase: hemH.
  Oxaloacetate <=> L-Aspartate. L-Aspartate + 2-Oxoglutarate <=> Oxaloacetate + L-Glutamate (R00355, EC 2.6.1.1). Catalysed by aspartate aminotransferase: aspC-2, aspC-3.
  Coenzyme M 7-mercaptoheptanoylthreonine-phosphate heterodisulfide <=> Coenzyme B + Coenzyme M. Coenzyme B + Coenzyme M + 2 Reduced ferredoxin + 2 CO2 + 2 H+ <=> Coenzyme M 7-mercaptoheptanoylthreonine-phosphate heterodisulfide + 2 Oxidized ferredoxin + 2 Formate (R11944, EC 1.8.98.6). Catalysed by formate dehydrogenase (coenzyme F420) alpha subunit: mhy2A (TGAM_0065), fdh1A (TGAM_0249).
  N-Acetyl-L-citrulline <=> L-Citrulline. N-Acetyl-L-citrulline + H2O <=> Acetate + L-Citrulline (R09107, EC 3.5.1.16). Catalysed by acetylornithine deacetylase: argE (TGAM_1577).
  Indoleglycerol phosphate <=> Indole. Indoleglycerol phosphate <=> Indole + D-Glyceraldehyde 3-phosphate (R02340, EC 4.2.1.20). Catalysed by tryptophan synthase beta chain: trpB (TGAM_1811).
  7,8-Dihydroneopterin 3'-triphosphate <=> 6-Carboxy-5,6,7,8-tetrahydropterin. 7,8-Dihydroneopterin 3'-triphosphate + H2O <=> 6-Carboxy-5,6,7,8-tetrahydropterin + Acetaldehyde + Triphosphate (R09959, EC 4.1.2.50). Catalysed by 6-pyruvoyltetrahydropterin/6-carboxytetrahydropterin synthase: ptpS-2 (TGAM_1865).
  6-Carboxy-5,6,7,8-tetrahydropterin <=> 7-Carboxy-7-carbaguanine. 6-Carboxy-5,6,7,8-tetrahydropterin <=> 7-Carboxy-7-carbaguanine + Ammonia (R10002, EC 4.3.99.3). Catalysed by 7-carboxy-7-deazaguanine synthase: TGAM_1325.
  7-Carboxy-7-carbaguanine <=> 7-Cyano-7-carbaguanine. 2 ATP + Ammonia + 7-Carboxy-7-carbaguanine <=> 2 AMP + 2 Diphosphate + 7-Cyano-7-carbaguanine (R09978, EC 6.3.4.20). Catalysed by 7-cyano-7-deazaguanine synthase: exsB (TGAM_0353).
  Acetate <=> Acetyl-CoA. ATP + Acetate + CoA <=> AMP + Diphosphate + Acetyl-CoA (R00235, EC 6.2.1.1). Catalysed by acetyl-CoA synthetase: acsA (TGAM_0230).
  CO2 <=> CO. CO + H2O + 2 Oxidized ferredoxin <=> CO2 + 2 Reduced ferredoxin + 2 H+ (R07157, EC 1.2.7.4). Catalysed by anaerobic carbon-monoxide dehydrogenase iron sulfur subunit: TGAM_0823; anaerobic carbon-monoxide dehydrogenase catalytic subunit: cooS (TGAM_0824).
  Fumarate <=> Succinate. Fumarate + Coenzyme M + Coenzyme B <=> Succinate + Coenzyme M 7-mercaptoheptanoylthreonine-phosphate heterodisulfide (R10660, EC 1.3.4.1). Catalysed by fumarate reductase (CoM/CoB) subunit B: TGAM_1022.
  IMP <=> Inosine. IMP + H2O <=> Inosine + Orthophosphate (R01126, EC 3.1.3.5). Catalysed by 5'/3'-nucleotidase: surE (TGAM_1388).
  AMP <=> Adenosine. AMP + H2O <=> Adenosine + Orthophosphate (R00183, EC 3.1.3.5). Catalysed by 5'/3'-nucleotidase: surE.
  Maleic acid <=> Fumarate (R01087, EC 5.2.1.1). Catalysed by maleate isomerase: maiA (TGAM_1479).
  7,8-Dihydroneopterin 3'-triphosphate <=> 6-Pyruvoyltetrahydropterin. 7,8-Dihydroneopterin 3'-triphosphate <=> 6-Pyruvoyltetrahydropterin + Triphosphate (R04286, EC 4.2.3.12). Catalysed by 6-pyruvoyltetrahydropterin/6-carboxytetrahydropterin synthase: ptpS-2.
  L-Tyrosine <=> Tyramine. L-Tyrosine <=> Tyramine + CO2 (R00736, EC 4.1.1.25). Catalysed by tyrosine decarboxylase / aspartate 1-decarboxylase: mfnA (TGAM_2137).
  Ammonia <=> L-Glutamine. ATP + L-Glutamate + Ammonia <=> ADP + Orthophosphate + L-Glutamine (R00253, EC 6.3.1.2). Catalysed by glutamine synthetase: glnA (TGAM_0338).
  Carbamoyl phosphate <=> L-Citrulline. Carbamoyl phosphate + L-Ornithine <=> Orthophosphate + L-Citrulline (R01398, EC 2.1.3.3). Catalysed by ornithine carbamoyltransferase: argF (TGAM_1152).
  Indoleglycerol phosphate <=> L-Tryptophan. L-Serine + Indoleglycerol phosphate <=> L-Tryptophan + D-Glyceraldehyde 3-phosphate + H2O (R02722, EC 4.2.1.20). Catalysed by tryptophan synthase beta chain: trpB.
  N-Acetylornithine <=> L-Ornithine. N-Acetylornithine + H2O <=> Acetate + L-Ornithine (R00669, EC 3.5.1.16). Catalysed by acetylornithine deacetylase: argE.
  D-Glyceraldehyde <=> D-Glycerate. D-Glyceraldehyde + H2O + Oxidized ferredoxin <=> D-Glycerate + H+ + Reduced ferredoxin (R08571, EC 1.2.7.5). Catalysed by aldehyde:ferredoxin oxidoreductase: aor-1 (TGAM_0734), aor-3 (TGAM_1732), aor-4 (TGAM_1913).
  L-Aspartate <=> beta-Alanine. L-Aspartate <=> beta-Alanine + CO2 (R00489, EC 4.1.1.11). Catalysed by tyrosine decarboxylase / aspartate 1-decarboxylase: mfnA.
  Dephospho-CoA <=> CoA. ATP + Dephospho-CoA <=> ADP + CoA (R00130, EC 2.7.1.24). Catalysed by dephospho-CoA kinase: coaE (TGAM_2091).
  D-Glucose 1-phosphate <=> dTDP-glucose. dTTP + D-Glucose 1-phosphate <=> Diphosphate + dTDP-glucose (R02328, EC 2.7.7.24). Catalysed by glucose-1-phosphate thymidylyltransferase: TGAM_0017; UDP-N-acetylglucosamine diphosphorylase / glucose-1-phosphate thymidylyltransferase / UDP-N-acetylgalactosamine diphosphorylase / glucosamine-1-phosphate N-acetyltransferase / galactosamine-1-phosphate N-acetyltransferase: TGAM_0642.
  UDP-2-acetamido-3-amino-2,3-dideoxy-alpha-D-glucuronate <=> UDP-2,3-diacetamido-2,3-dideoxy-alpha-D-glucuronate. Acetyl-CoA + UDP-2-acetamido-3-amino-2,3-dideoxy-alpha-D-glucuronate <=> CoA + UDP-2,3-diacetamido-2,3-dideoxy-alpha-D-glucuronate (R10100, EC 2.3.1.201). Catalysed by UDP-2-acetamido-3-amino-2,3-dideoxy-glucuronate N-acetyltransferase: TGAM_2149.
  1D-myo-Inositol 3-phosphate <=> myo-Inositol. 1D-myo-Inositol 3-phosphate + H2O <=> myo-Inositol + Orthophosphate (R01187, EC 3.1.3.25). Catalysed by myo-inositol-1(or 4)-monophosphatase: suhB (TGAM_1404).
  (S)-1-Pyrroline-5-carboxylate <=> L-Proline. L-Proline + NADP+ <=> (S)-1-Pyrroline-5-carboxylate + NADPH + H+ (R01251, EC 1.5.1.2). Catalysed by pyrroline-5-carboxylate reductase: proC (TGAM_1616).
  3'-Phosphoadenylyl sulfate <=> Sulfite. Thioredoxin + 3'-Phosphoadenylyl sulfate <=> Thioredoxin disulfide + Sulfite + Adenosine 3',5'-bisphosphate (R02021, EC 1.8.4.8). Catalysed by phosphoadenosine phosphosulfate reductase: TGAM_0512.
  UDP-alpha-D-galactose <=> UDP-glucose. UDP-glucose <=> UDP-alpha-D-galactose (R00291, EC 5.1.3.2). Catalysed by UDP-glucose 4-epimerase: galE-1 (TGAM_0018), galE-2 (TGAM_0953).
  (S)-1-Pyrroline-5-carboxylate <=> L-Proline. L-Proline + NAD+ <=> (S)-1-Pyrroline-5-carboxylate + NADH + H+ (R01248, EC 1.5.1.2). Catalysed by pyrroline-5-carboxylate reductase: proC.
  GMP <=> Guanosine. GMP + H2O <=> Guanosine + Orthophosphate (R01227, EC 3.1.3.5). Catalysed by 5'/3'-nucleotidase: surE.
  Phenylpyruvate <=> L-Phenylalanine. L-Phenylalanine + 2-Oxoglutarate <=> Phenylpyruvate + L-Glutamate (R00694, EC 2.6.1.1, 2.6.1.9). Catalysed by aspartate aminotransferase: aspC-2, aspC-3; histidinol-phosphate aminotransferase: hisC-1, hisC-2.
  4-Aminobutanoate <=> Succinate semialdehyde. 4-Aminobutanoate + 2-Oxoglutarate <=> Succinate semialdehyde + L-Glutamate (R01648, EC 2.6.1.19). Catalysed by 4-aminobutyrate aminotransferase: TGAM_0179, TGAM_0307.
  alpha-D-Glucose 6-phosphate <=> D-Glucose 1-phosphate. D-Glucose 1-phosphate <=> alpha-D-Glucose 6-phosphate (R00959, EC 5.4.2.2). Catalysed by phosphomannomutase / phosphoglucomutase: pgm.
